One subsystem of P2_B6 (Mvgnu/glyclact), a genome-scale metabolic model of an organism or community that the file does not name: 4 reactions and 4 genes.
The model file names no subsystems; reactions are grouped by the subsystem or pathway that their identifiers have in BiGG, VMH, KEGG or MetaCyc, so a group may be only a fragment of its pathway.

- L-Arabinose + H+ + NADPH → L Arabinitol + NADP+ in the cytosol. Arabinose reductase (EC 1.1.1.2, 1.1.1.21), encoded by PPNIJLAK_00104 or PPNIJLAK_01448.
- H+ [extracellular space] + Ribitol [extracellular space] → H+ [cytosol] + Ribitol [cytosol]. Ribitol transport in via proton symporter, no gene assigned.
- NAD+ + Ribitol ⇌ H+ + NADH + D-Ribulose in the cytosol. Ribitol dehydrogenase (EC 1.1.1.56), encoded by PPNIJLAK_00412.
- ATP + D-Ribulose → ADP + H+ + D-Ribulose 5-phosphate in the cytosol. D-ribulokinase (D-ribulose) (EC 2.7.1.16, 2.7.1.47), encoded by PPNIJLAK_03519.

Subsystem: Pentose and glucuronate interconversions